One subsystem of NT5011 (franciscozorrilla/melanie_screen_GEMs), a genome-scale metabolic model of an organism or community that the file does not name: 3 reactions and 1 gene.
The model file names no subsystems; reactions are grouped by the subsystem or pathway that their identifiers have in BiGG, VMH, KEGG or MetaCyc, so a group may be only a fragment of its pathway.

1. Alpha-N-arabinofuranosidase
   2 H2O + Alpha-L-Arabinan (3 subunits) -> 3 L-Arabinose  (extracellular space)
   Genes: NZ_LR027880_1_2324

2. Ribitol transport in via proton symporter
   H+ [extracellular space] + Ribitol [extracellular space] -> H+ [cytosol] + Ribitol [cytosol]

3. Ribitol dehydrogenase, EC 1.1.1.56
   NAD+ + Ribitol <-> H+ + NADH + D-Ribulose  (cytosol)

Subsystem: Pentose and glucuronate interconversions